Exchange and demand reactions in Lactiplantibacillus plantarum
Subsystem of Lactobacillus plantarum strain A6 (Tjmoutinho/Lactobacillus), a genome-scale metabolic model of Lactiplantibacillus plantarum. It holds 101 reactions.

Boundary reactions, extracellular, both ways: H+; L-methionine R-oxide; Pb; Glycine; L-alanylglycine; ala-L-Thr-L; ala-L-glu-L; Salicin; Cd2+; GLUM; D-Fructose; Glycerol-3-phosphate; H2O; L-Glutamate; Na+; Cu2+; L-Arabinose; D-Mannitol; Cys-Gly; GLCN; NH3; Fe2+; Maltose; Glycerol; Gly-Met; Phosphate; L-Methionine; Choline sulfate; Zn2+; Choline; ala-L-asp-L; D-Glucose; Sucrose; Dulcose; Gly-Phe; D-Serine; L-Serine; Xylose; Ferrichrome; D-Methionine; N-Acetyl-D-glucosamine; Butyro-betaine; Gly-Cys; Ursin; XAN; Gly-Gln; Allantoin; Riboflavin; Sorbitol; D-Alanine; Galactose; L-Malate; 2-Oxoglutarate; Cytosine; Mg; D-Mannose; Thiamin; L-Lactate; L-Lysine; BET; Gly-Tyr; fe3; Mn2+; Co2+; ARSENOBETAINE; L-Methionine S-oxide; Hg2+; Ala-Leu; gly-asp-L; TRHL; D-Ribose; HYXN; crotonobetaine; gly-pro-L; Gly-Leu; BIOT; O2; gly-glu-L; Ala-Gln; Uracil; L-Glutamine; met-L-ala-L; gly-asn-L; K+; Ala-His; CELB; CO2; PAN; ocdca; Spermidine; Menaquinone 7; Ca2+; Sulfate; Nicotinamide ribonucleotide; Lanosterol; L-Isoleucine; Folate; L-Valine; Heme; Cl-.
Boundary reactions, cytosol, both ways: Biomass.